Heme synthesis in Acinetobacter baumannii ATCC 19606
Subsystem of AGORA2 Acinetobacter baumannii ATCC 19606, a genome-scale metabolic model of Acinetobacter baumannii ATCC 19606, version 2.01. It holds 9 reactions and 8 genes.

- Fe2+ + Protoporphyrin → 2 proton + Protoheme in the cytosol. Ferrochelatase, Cytosol, encoded by DJ41_RS08030.
- Farnesyl diphosphate + Water + Protoheme → Heme O + Diphosphate in the cytosol. Heme O synthase (EC 2.5.1.-), encoded by DJ41_RS16490.
- L-Glutamate 1-semialdehyde ⇌ 5-Amino-4-oxopentanoate in the cytosol. glutamate-1-semialdehyde aminotransferase (EC 5.4.3.8), encoded by DJ41_RS14715.
- 2 5-Amino-4-oxopentanoate → 2 Water + proton + Porphobilinogen in the cytosol. Porphobilinogen Synthase (EC 4.2.1.24), encoded by DJ41_RS05015.
- Water + 4 Porphobilinogen → Hydroxymethylbilane + 4 Ammonium in the cytosol. Hydroxymethylbilane Synthase (EC 2.5.1.61, 4.3.1.8), encoded by DJ41_RS08600.
- Hydroxymethylbilane → Water + Uroporphyrinogen III in the cytosol. Uroporphyrinogen-Iii Synthase (EC 4.2.1.75), encoded by DJ41_RS08595.
- 4 proton + Uroporphyrinogen III → 4 Carbon dioxide + Coproporphyrinogen III in the cytosol. Uroporphyrinogen Decarboxylase (Uroporphyrinogen Iii) (EC 4.1.1.37), encoded by DJ41_RS15085.
- Coproporphyrinogen III + 2 proton + O2 → 2 Carbon dioxide + 2 Water + Protoporphyrinogen IX in the cytosol. Coproporphyrinogen Oxidase (O2 Required) (EC 1.3.3.3), encoded by DJ41_RS11905.
- UroporphyrinogenI + 4 proton → 4 Carbon dioxide + Coproporphyrinogen I in the cytosol. uroporphyrinogen decarboxylase (uroporphyrinogen I) (EC 4.1.1.37), encoded by DJ41_RS15085.

Genes: DJ41_RS11905, DJ41_RS08030, DJ41_RS14715, DJ41_RS16490, DJ41_RS08600, DJ41_RS05015, DJ41_RS08595, DJ41_RS15085